AGORA2 Staphylococcus aureus M0780: Reactions with no subsystem
Organism: Staphylococcus aureus M0780
13 reactions and 19 genes.

- ADP [cytosol] + 4 H+ [extracellular space] + phosphate [cytosol] -> ATP [cytosol] + H2O [cytosol] + 3 H+ [cytosol]. ATP synthase (four protons for one ATP) (EC 3.6.3.14), encoded by U3G_RS14210 and unknown genes and U3G_RS14220 and U3G_RS14205 and U3G_RS14215 and U3G_RS14225.
- 2 H+ [cytosol] + 0.5 O2 [cytosol] + Ubiquinol-8 [cytosol] -> H2O [cytosol] + 2 H+ [extracellular space] + Ubiquinone-8 [cytosol]. cytochrome oxidase bd (ubiquinol-8: 2 protons) (EC 1.10.3.14), encoded by 1158697.3.955.peg or 1158697.3.956.peg.
- Hydrogen [cytosol] + 2 H+ [cytosol] + Ubiquinone-8 [cytosol] -> 2 H+ [extracellular space] + Ubiquinol-8 [cytosol]. hydrogenase (ubiquinone-8: 2 protons) (EC 1.12.99.6), encoded by unknown genes and U3G_RS08840 and unknown gene.
- H+ + NADH + Ubiquinone-8 -> NAD+ + Ubiquinol-8 in the cytosol. NADH dehydrogenase (ubiquinone-8 ) (EC 1.6.5.3), encoded by (U3G_RS08130 or U3G_RS08115) or U3G_RS05890.
- 2 H+ [cytosol] + Nitrate [cytosol] + Ubiquinol-8 [cytosol] -> H2O [cytosol] + 2 H+ [extracellular space] + Nitrite [cytosol] + Ubiquinone-8 [cytosol]. Nitrate reductase (Ubiquinol-8) (EC 1.7.99.4), encoded by 1158697.3.2304_3.peg or 1158697.3.2305_4.peg or 1158697.3.2306_2.peg or 1158697.3.2307_1.peg.
- 4 H+ [cytosol] + Menaquinol 8 [cytosol] + 0.5 O2 [cytosol] -> H2O [cytosol] + 4 H+ [extracellular space] + Menaquinone 8 [cytosol]. Cytochrome oxidase, proton pump (Menaquinol) (EC 1.10.3.12), encoded by 1158697.3.927_10.peg or 1158697.3.928_9.peg or 1158697.3.929_11.peg or 1158697.3.930_12.peg.
- H+ + Menaquinone 8 + NADH -> Menaquinol 8 + NAD+ in the cytosol. NADH dehydrogenase (menaquinone-8 & 0 protons) (EC 1.6.5.3), encoded by (U3G_RS08130 or U3G_RS08115) or U3G_RS05890.
- 2 H+ [cytosol] + Menaquinol 8 [cytosol] + 0.5 O2 [cytosol] -> H2O [cytosol] + 2 H+ [extracellular space] + Menaquinone 8 [cytosol]. cytochrome oxidase bd (menaquinol-8: 2 protons) (EC 1.10.3.12), encoded by 1158697.3.955.peg or 1158697.3.956.peg.
- 0.0079397 10-Formyltetrahydrofolate + 0.0079397 2-Demethylmenaquinone 8 + 0.0079397 5-Methyltetrahydrofolate + 0.0079397 acyl carrier protein + 0.0018061 Peptidoglycan polymer (n subunits) + 0.0079397 Adenosylcobalamin + 0.0018061 Anteisoheptadecanoyllipoteichoic acid (n=24), linked, unsubstituted + 0.0018061 Anteisoheptadecanoyllipoteichoic acid (n=24), linked, N-acetyl-D-glucosamine + 0.0018061 Anteisoheptadecanoyllipoteichoic acid (n=24), linked, D-alanine substituted + 0.0018061 Anteisoheptadecanoyllipoteichoic acid (n=24), linked, glucose substituted + 0.26756 L-alanine + 0.0079397 S-Adenosyl-L-methionine + 0.1934 L-arginine + 0.14833 L-asparagine + 0.14833 L-aspartate + 41.2914 ATP + 0.0079397 calcium(2+) + 0.0079397 Chloride + 0.0085871 cardiolipin (tetraoctadecanoyl, n-C18:0) + 0.0085871 cardiolipin (14-methyl-hexadecanoyl, anteiso-C17) + 0.0085871 cardiolipin (15-methyl-hexadecanoyl, iso-C17) + 0.0079397 CoA + 0.0079397 Co2+ + 0.026124 CTP + 0.0079397 Cu2+ + 0.056954 L-cysteine + 0.018008 dATP + 0.0088698 dCTP + 0.0088698 dGTP + DNA replication + 0.018008 dTTP + 0.0079397 FAD + 0.0079397 Fe2+ + 0.0079397 Fe3+ + 0.261 L-glutamine + 0.261 L-glutamate + 0.40933 Glycine + 0.0018061 glycerol teichoic acid (n=45), linked, unsubstituted + 0.0018061 glycerol teichoic acid (n=45), linked, D-ala substituted + 0.0018061 glycerol teichoic acid (n=45), linked, glucose substituted + 0.0079397 Reduced glutathione + 0.042403 GTP + 41.257 H+ + 0.081948 L-histidine + 0.0018061 Isoheptadecanoyllipoteichoic acid (n=24), linked, unsubstituted + 0.0018061 Isoheptadecanoyllipoteichoic acid (n=24), linked, N-acetyl-D-glucosamine + 0.0018061 Isoheptadecanoyllipoteichoic acid (n=24), linked, D-alanine substituted + 0.0018061 Isoheptadecanoyllipoteichoic acid (n=24), linked, glucose substituted + 0.27043 L-isoleucine + 0.0079397 potassium + 0.34746 L-leucine + 0.3237 L-lysine + 0.1135 L-methionine + 0.0079397 magnesium + 0.0079397 Mn2+ + 0.0079397 Menaquinone 8 + 0.0079397 NAD+ + 0.0079397 NADP+ + 0.0085871 phosphatidylethanolamine (dioctadecanoyl, n-C18:0) + 0.0085871 Phosphatidylethanolamine (14-methyl-hexadecanoyl, anteiso-C17) + 0.0085871 Phosphatidylethanolamine (15-methyl-hexadecanoyl, iso-C17) + 0.0085871 Phosphatidylglycerol (dioctadecanoyl, n-C18:0) + 0.0085871 Phosphatidylglycerol (14-methyl-hexadecanoyl, anteiso-C17) + 0.0085871 Phosphatidylglycerol (15-methyl-hexadecanoyl, iso-C17) + 0.17619 L-phenylalanine + 0.0079397 Protoheme + 0.16103 L-proline + Protein biosynthesis + 0.0079397 Putrescine + 0.0079397 Pyridoxal 5-phosphate + 0.0079397 Ubiquinone-8 + 0.0079397 Riboflavin + RNA transcription + 0.21675 L-serine + 0.0079397 Siroheme + 0.0079397 sulfate + 0.0079397 Spermidine + 0.0018061 Stearoyllipoteichoic acid (n=24), linked, unsubstituted + 0.0018061 Stearoyllipoteichoic acid (n=24), linked, N-acetyl-D-glucosamine + 0.0018061 Stearoyllipoteichoic acid (n=24), linked, D-alanine substituted + 0.0018061 Stearoyllipoteichoic acid (n=24), linked, glucose substituted + 0.0018061 minor teichoic acid (acetylgalactosamine glucose phosphate, n=30) + 0.001806 teichuronic acid (GlcA + GalNac, 45 repeating unit) + 0.0079397 5,6,7,8-Tetrahydrofolate + 0.0079397 Thiamine diphosphate + 0.18684 L-threonine + 0.054496 L-tryptophan + 0.11104 L-tyrosine + 0.0018061 Undecaprenyl diphosphate + 0.001806 UDP-D-glucuronate + 0.028225 UTP + 0.30772 L-valine + 0.0079397 Zinc -> 0.0072242 Peptidoglycan polymer (n-1 subunits) + 41.257 ADP + 0.0079397 apoprotein + Produced biomass + 0.0079397 Cobinamide + 0.0079397 5,6-Dimethylbenzimidazole + 45.354 H2O + 41.2491 phosphate + 0.1849 Diphosphate in the cytosol. bio1, no gene assigned.
- 2 H+ [cytosol] + Menaquinol 8 [cytosol] + Nitrate [cytosol] -> H2O [cytosol] + 2 H+ [extracellular space] + Menaquinone 8 [cytosol] + Nitrite [cytosol]. Nitrate reductase (Menaquinol-8) (EC 1.7.99.4), encoded by 1158697.3.2304_3.peg or 1158697.3.2305_4.peg or 1158697.3.2306_2.peg or 1158697.3.2307_1.peg.
- H+ + Menaquinol 8 + Trimethylamine N-oxide -> H2O + Menaquinone 8 + trimethylamine in the cytosol. Trimethylamine N-oxide reductase (menaquinol 8) (EC 1.6.6.9), no gene assigned.
- 2-Demethylmenaquinone 8 + H+ + NADH -> 2-Demethylmenaquinol 8 + NAD+ in the cytosol. NADH dehydrogenase (demethylmenaquinone-8 & 0 protons) (EC 1.6.5.3), encoded by (U3G_RS08115 or U3G_RS08130) or U3G_RS05890.
- 2-Demethylmenaquinol 8 + H+ + Trimethylamine N-oxide -> 2-Demethylmenaquinone 8 + H2O + trimethylamine in the cytosol. Trimethylamine N-oxide reductase (demethylmenaquinol 8) (EC 1.6.6.9), no gene assigned.

Genes: U3G_RS14210, U3G_RS14220, U3G_RS14205, U3G_RS14215, U3G_RS14225, 1158697.3.927_10.peg, 1158697.3.928_9.peg, 1158697.3.929_11.peg, 1158697.3.930_12.peg, 1158697.3.955.peg, 1158697.3.956.peg, U3G_RS08840, U3G_RS08130, U3G_RS08115, U3G_RS05890, 1158697.3.2304_3.peg, 1158697.3.2305_4.peg, 1158697.3.2306_2.peg, 1158697.3.2307_1.peg